One subsystem of KBase model GCF_000020685.1, a genome-scale metabolic model of Deinococcus deserti VCD115: 5 reactions and 7 genes.
The model file names no subsystems; reactions are grouped by the subsystem or pathway that their identifiers have in BiGG, VMH, KEGG or MetaCyc, so a group may be only a fragment of its pathway.

1. (S)-3-Hydroxybutanoyl-CoA:NADP+ oxidoreductase, EC 1.1.1.157
   NADP + (S)-3-Hydroxybutyryl-CoA ⇌ NADPH + H+ + Acetoacetyl-CoA  (cytosol)
   Genes: DEIDE_RS00930

2. Protocatechuate:oxygen 3,4-oxidoreductase (decyclizing), EC 1.13.11.3
   O2 + Protocatechuate → 2 H+ + 3-Carboxy-cis,cis-muconate  (cytosol)
   Genes: DEIDE_RS14355 or DEIDE_RS14360

3. 2-Carboxy-2,5-dihydro-5-oxofuran-2-acetate lyase (decyclizing), EC 5.5.1.2
   4-Carboxymuconolactone ⇌ H+ + 3-Carboxy-cis,cis-muconate  (cytosol)
   Genes: DEIDE_RS14350

4. 4-Carboxymuconolactone carboxy-lyase, EC 4.1.1.44
   H+ + 4-Carboxymuconolactone → CO2 + 3-oxoadipate-enol-lactone  (cytosol)
   Genes: DEIDE_RS14365 and DEIDE_RS05780 and DEIDE_RS07320

5. 4-Carboxymethylbut-3-en-4-olide enol-lactonohydrolase, EC 3.1.1.24
   H2O + 3-oxoadipate-enol-lactone → H+ + 3-Oxoadipate  (cytosol)
   Genes: DEIDE_RS14365

Subsystem: Benzoate degradation